One subsystem of Path2Models BMID000000141320, a genome-scale metabolic model of Syntrophobotulus glycolicus (strain DSM 8271 / FlGlyR): 31 reactions and 43 genes.
The model assigns no subsystems; reactions are grouped by the KEGG pathway of their KEGG reaction, so a group may be only a fragment of its pathway. Arrows are two-way because the pipeline did not curate directions.

1. (S)-malate hydro-lyase (fumarate-forming), EC 4.2.1.2
   H2O + fumarate(2-) <-> (S)-malate  (intracellular)
   Genes: Sgly_2576 or Sgly_2577 or MetaCyc_GHJ4_2639_MONOMER or MetaCyc_GHJ4_2640_MONOMER or MetaCyc_GHJ4_2780_MONOMER
   KEGG R01082

2. (S)-malate:NAD+ oxidoreductase (decarboxylating), EC 1.1.1.38, 1.1.1.39, 1.1.1.40, 4.1.1.3
   NAD(+) + (S)-malate <-> NADH(2-) + CO(2) + pyruvate  (intracellular)
   Genes: Sgly_2190 or MetaCyc_GHJ4_2227_MONOMER
   KEGG R00214

3. pyruvate:thiamin diphosphate acetaldehydetransferase (decarboxylating), EC 1.2.4.1, 2.2.1.6, 4.1.1.1
   H(+) + H(+) + pyruvate + Thiamine diphosphate <-> CO(2) + 2-Hydroxyethyl-ThPP  (intracellular)
   Genes: Sgly_2111 or Sgly_2112 or Sgly_2157 or Sgly_2158
   KEGG R00014

4. pyruvate:ferredoxin 2-oxidoreductase (CoA-acetylating), EC 1.2.7.-, 1.2.7.1
   H(+) + CO(2) + reduced ferredoxin + acetyl-CoA(4-) <-> CoA + oxidized ferredoxin + pyruvate  (intracellular)
   Genes: Sgly_2390 or Sgly_2533 or Sgly_0165
   KEGG R01196

5. ATP:pyruvate 2-O-phosphotransferase, EC 2.7.1.40
   pyruvate + ATP <-> H(+) + ADP + phosphoenolpyruvate  (intracellular)
   Genes: Sgly_1777 or Sgly_0212 or MetaCyc_GHJ4_1806_MONOMER
   KEGG R00200

6. ATP:pyruvate,phosphate phosphotransferase, EC 2.7.9.1
   pyruvate + ATP + phosphate <-> H(+) + diphosphate(3-) + AMP + phosphoenolpyruvate  (intracellular)
   Genes: Sgly_2414 or MetaCyc_GHJ4_2472_MONOMER
   KEGG R00206

7. NTP:pyruvate O2-phosphotransferase, EC 2.7.1.40
   pyruvate + ribonucleoside triphosphate <-> ribonucleoside diphosphate + phosphoenolpyruvate  (intracellular)
   Genes: Sgly_1777
   KEGG R02320

8. ATP:pyruvate,water phosphotransferase, EC 2.7.9.2
   H2O + pyruvate + ATP <-> 2 H(+) + AMP + phosphoenolpyruvate + phosphate  (intracellular)
   Genes: Sgly_1777 or MetaCyc_GHJ4_2472_MONOMER
   KEGG R00199

9. ATP:oxaloacetate carboxy-lyase (transphosphorylating;phosphoenolpyruvate-forming), EC 4.1.1.49
   CO(2) + ADP + phosphoenolpyruvate <-> ATP + oxaloacetate  (intracellular)
   KEGG R00341

10. Pyruvate:carbon-dioxide ligase (ADP-forming), EC 6.4.1.1
   pyruvate + ATP + bicarbonate <-> H(+) + oxaloacetate + ADP + phosphate  (intracellular)
   Genes: Sgly_2936 or MetaCyc_GHJ4_2999_MONOMER
   KEGG R00344

11. oxaloacetate carboxy-lyase (pyruvate-forming), EC 1.1.1.38, 1.1.1.40, 4.1.1.-, 4.1.1.3
   H(+) + oxaloacetate <-> CO(2) + pyruvate  (intracellular)
   Genes: Sgly_2936
   KEGG R00217, R00219

12. (S)-Malate:NADP+ oxidoreductase(oxaloacetate-decarboxylating), EC 1.1.1.38, 1.1.1.39, 1.1.1.40, 4.1.1.3
   CO(2) + pyruvate + NADPH <-> NADP(+) + (S)-malate  (intracellular)
   Genes: MetaCyc_GHJ4_2227_MONOMER
   KEGG R00216

13. (S)-malate:NAD+ oxidoreductase, EC 1.1.1.299, 1.1.1.37, 1.1.1.38
   H(+) + NADH(2-) + oxaloacetate <-> NAD(+) + (S)-malate  (intracellular)
   KEGG R00342

14. Acetaldehyde:NAD+ oxidoreductase, EC 1.17.1.4, 1.2.1.18, 1.2.1.19, 1.2.1.21, 1.2.1.22, 1.2.1.24, 1.2.1.28, 1.2.1.3, 1.2.1.31, 1.2.1.32, 1.2.1.36, 1.2.1.39, 1.2.1.41, 1.2.1.46, 1.2.1.47, 1.2.1.48, 1.2.1.5, 1.2.1.69, 1.2.1.8, 1.5.1.12
   H2O + acetaldehyde + NAD(+) <-> 2 H(+) + NADH(2-) + acetate  (intracellular)
   Genes: Sgly_1138 or MetaCyc_GHJ4_1163_MONOMER
   KEGG R00710

15. ATP:acetate phosphotransferase, EC 2.7.2.1, 2.7.2.15
   acetyl phosphate(2-) + ADP <-> acetate + ATP  (intracellular)
   Genes: Sgly_2317 or MetaCyc_GHJ4_2372_MONOMER
   KEGG R00315

16. ATP:acetate adenylyltransferase, EC 6.2.1.1
   H(+) + acetate + ATP <-> diphosphate(3-) + acetyl AMP  (intracellular)
   Genes: Sgly_2201
   KEGG R00316

17. acetyl adenylate:CoA acetyltransferase, EC 6.2.1.1
   H(+) + AMP + acetyl-CoA(4-) <-> CoA + acetyl AMP  (intracellular)
   Genes: Sgly_2201
   KEGG R00236

18. diphosphate:acetate phosphotransferase, EC 2.7.2.12
   acetyl phosphate(2-) + phosphate <-> diphosphate(3-) + acetate  (intracellular)
   Genes: Sgly_2317
   KEGG R00320

19. Acetaldehyde:NADP+ oxidoreductase, EC 1.2.1.3, 1.2.1.4, 1.2.1.5
   H2O + NADP(+) + acetaldehyde <-> 2 H(+) + acetate + NADPH  (intracellular)
   Genes: Sgly_1138
   KEGG R00711

20. Acetate:CoA ligase (ADP-forming), EC 6.2.1.13
   CoA + acetate + ATP <-> acetyl-CoA(4-) + ADP + phosphate  (intracellular)
   Genes: Sgly_2201
   KEGG R00229

21. acetyl-CoA:3-methyl-2-oxobutanoate C-acetyltransferase (thioester-hydrolysing, carboxymethyl-forming), EC 2.3.3.13, 4.1.3.12
   H2O + acetyl-CoA(4-) + 3-methyl-2-oxobutanoate <-> H(+) + CoA + (2S)-2-isopropylmalate(2-)  (intracellular)
   Genes: Sgly_2155 or Sgly_2170 or Sgly_2475 or Sgly_2832 or MetaCyc_GHJ4_2192_MONOMER or MetaCyc_GHJ4_2207_MONOMER or MetaCyc_GHJ4_2895_MONOMER
   KEGG R01213

22. acetyl-CoA:2-oxoglutarate C-acetyltransferase (thioester-hydrolysing, carboxymethyl forming), EC 2.3.3.14, 4.1.3.21
   H2O + 2-oxoglutarate + acetyl-CoA(4-) <-> H(+) + (2R)-homocitrate + CoA  (intracellular)
   Genes: Sgly_0729
   KEGG R00271

23. acetaldehyde:NAD+ oxidoreductase (CoA-acetylating), EC 1.2.1.10
   H(+) + NADH(2-) + acetyl-CoA(4-) <-> CoA + acetaldehyde + NAD(+)  (intracellular)
   Genes: Sgly_2728 or MetaCyc_GHJ4_1163_MONOMER
   KEGG R00228

24. enzyme N6-(dihydrolipoyl)lysine:NAD+ oxidoreductase, EC 1.8.1.4
   H(+) + NADH(2-) + Enzyme N6-(lipoyl)lysine <-> dihydrolipoylprotein + NAD(+)  (intracellular)
   Genes: Sgly_0139
   KEGG R07618

25. (R)-Lactaldehyde:NAD+ 2-oxidoreductase, EC 1.2.1.21, 1.2.1.23
   H2O + NAD(+) + (R)-lactaldehyde <-> 2 H(+) + NADH(2-) + (R)-lactate  (intracellular)
   KEGG R01735

26. (R)-Lactate:NAD+ oxidoreductase, EC 1.1.1.28
   H(+) + NADH(2-) + pyruvate <-> (R)-lactate + NAD(+)  (intracellular)
   Genes: MetaCyc_GHJ4_2333_MONOMER
   KEGG R00704

27. (S)-Lactate:NAD+ oxidoreductase, EC 1.1.1.27
   H(+) + NADH(2-) + pyruvate <-> (S)-lactate + NAD(+)  (intracellular)
   KEGG R00703

28. (S)-lactaldehyde:NAD+ oxidoreductase, EC 1.2.1.-, 1.2.1.21, 1.2.1.22
   H2O + (S)-lactaldehyde + NAD(+) <-> 2 H(+) + NADH(2-) + (S)-lactate  (intracellular)
   KEGG R01446

29. Acetyl-CoA:formate C-acetyltransferase, EC 1.97.1.4, 2.3.1.54
   CoA + pyruvate <-> acetyl-CoA(4-) + formate  (intracellular)
   Genes: Sgly_2390 or Sgly_2533 or MetaCyc_GHJ4_2445_MONOMER
   KEGG R00212

30. Acetyl-CoA:carbon-dioxide ligase (ADP-forming), EC 6.4.1.2
   H(+) + malonyl-CoA(5-) + ADP + phosphate <-> acetyl-CoA(4-) + ATP + bicarbonate  (intracellular)
   Genes: Sgly_3027 or Sgly_3028 or Sgly_3029 or Sgly_3031
   KEGG R00742

31. acetyl-CoA:phosphate acetyltransferase, EC 2.3.1.8
   CoA + acetyl phosphate(2-) <-> acetyl-CoA(4-) + phosphate  (intracellular)
   Genes: MetaCyc_GHJ4_697_MONOMER
   KEGG R00230

Subsystem: Pyruvate metabolism